# Cardiolipin Biosynthesis CL(i-12:0/i-12:0/18:2(9Z,11Z)/i-22:0) (SMP0051078, PW051986)

Organism: Homo sapiens
Category: Disease

## Description
Cardiolipin (CL) is an important component of the inner mitochondrial membrane where it constitutes about 20% of the total lipid composition. It is essential for the optimal function of numerous enzymes that are involved in mitochondrial energy metabolism. (Wikipedia) Cardiolipin biosynthesis occurs mainly in the mitochondria, but there also exists an alternative synthesis route for CDP-diacylglycerol that takes place in the endoplasmic reticulum. This second route may supplement this pathway. All membrane-localized enzymes are coloured dark green in the image. First, dihydroxyacetone phosphate (or glycerone phosphate) from glycolysis is used by the cytosolic enzyme glycerol-3-phosphate dehydrogenase [NAD(+)] to synthesize sn-glycerol 3-phosphate. Second, the mitochondrial outer membrane enzyme glycerol-3-phosphate acyltransferase esterifies an acyl-group to the sn-1 position of sn-glycerol 3-phosphate to form 1-acyl-sn-glycerol 3-phosphate (lysophosphatidic acid or LPA). Third, the enzyme 1-acyl-sn-glycerol-3-phosphate acyltransferase converts LPA into phosphatidic acid (PA or 1,2-diacyl-sn-glycerol 3-phosphate) by esterifying an acyl-group to the sn-2 position of the glycerol backbone. PA is then transferred to the inner mitochondrial membrane to continue cardiolipin synthesis. Fourth, magnesium-dependent phosphatidate cytidylyltransferase catalyzes the conversion of PA into CDP-diacylglycerol. Fifth, CDP-diacylglycerol--glycerol-3-phosphate 3-phosphatidyltransferase synthesizes phosphatidylglycerophosphate (PGP). Sixth, phosphatidylglycerophosphatase and protein-tyrosine phosphatase dephosphorylates PGP to form phosphatidylglycerol (PG). Last, cardiolipin synthase catalyzes the synthesis of cardiolipin by transferring a phosphatidyl group from a second CDP-diacylglycerol to PG. It requires a divalent metal cation cofactor. Newly synthesized cardiolipins undergo remodeling, a process carried out by the enzyme tafazzin. A mutated tafazzin gene disrupts this post-synthetic remodeling and causes Barth syndrome (BTHS), an X-linked human disease (PMID: 16973164). BTHS patients seem to lack acyl specificity and consequently, many potential cardiolipin species can exist (PMID: 16226238).

## Steps
1. NADH + Dihydroxyacetone phosphate + Hydrogen Ion => NAD + Glycerol 3-phosphate; catalyst: Glycerol-3-phosphate dehydrogenase [NAD(+)], cytoplasmic (GPD1)
2. Isododecanoyl-CoA + Glycerol 3-phosphate => Coenzyme A + LPA(i-12:0/0:0); catalyst: Glycerol-3-phosphate acyltransferase 1, mitochondrial (GPAM)
3. LPA(i-12:0/0:0) + Isododecanoyl-CoA => Coenzyme A + PA(i-12:0/i-12:0); catalyst: 1-acyl-sn-glycerol-3-phosphate acyltransferase epsilon (AGPAT5)
4. PA(i-12:0/i-12:0) + Cytidine triphosphate => Pyrophosphate + CDP-DG(i-12:0/i-12:0); catalyst: Phosphatidate cytidylyltransferase 2 (CDS2); EC 2.7.7.41
5. CDP-DG(i-12:0/i-12:0) + Glycerol 3-phosphate => Cytidine monophosphate + PGP(i-12:0/i-12:0); catalyst: CDP-diacylglycerol--glycerol-3-phosphate 3-phosphatidyltransferase, mitochondrial (PGS1); EC 2.7.8.5
6. Water + PGP(i-12:0/i-12:0) => PG(i-12:0/i-12:0) + Phosphate; catalyst: Phosphatidylglycerophosphatase and protein-tyrosine phosphatase 1 (PTPMT1)
7. PG(i-12:0/i-12:0) + CDP-DG(18:2(9Z,11Z)/i-22:0) => Cytidine monophosphate + CL(i-12:0/i-12:0/18:2(9Z,11Z)/i-22:0); catalyst: Cardiolipin synthase (CRLS1)

## Linked pathways
Glycolysis via Dihydroxyacetone phosphate

## Proteins
Phosphatidate cytidylyltransferase 2 (CDS2, O95674); Cardiolipin synthase (CRLS1, Q9UJA2); CDP-diacylglycerol--glycerol-3-phosphate 3-phosphatidyltransferase, mitochondrial (PGS1, Q32NB8); Glycerol-3-phosphate acyltransferase 1, mitochondrial (GPAM, Q9HCL2); Glycerol-3-phosphate dehydrogenase [NAD(+)], cytoplasmic (GPD1, P21695); Phosphatidylglycerophosphatase and protein-tyrosine phosphatase 1 (PTPMT1, Q8WUK0); 1-acyl-sn-glycerol-3-phosphate acyltransferase epsilon (AGPAT5, Q9NUQ2)

## Metabolites
CDP-DG(18:2(9Z,11Z)/i-22:0); CDP-DG(i-12:0/i-12:0); CL(i-12:0/i-12:0/18:2(9Z,11Z)/i-22:0); Coenzyme A; Cytidine monophosphate; Cytidine triphosphate; Dihydroxyacetone phosphate; Glycerol 3-phosphate; Hydrogen Ion; Isododecanoyl-CoA; LPA(i-12:0/0:0); NAD; NADH; PA(i-12:0/i-12:0); PG(i-12:0/i-12:0); PGP(i-12:0/i-12:0); Phosphate; Pyrophosphate; Water

## References
PMID 16678169, PMID 21173190, PMID 22409430, PMID 18238778, PMID 16460752, PMID 24549054, PMID 7772607, PMID 14702039, PMID 17974005